One subsystem of P1_D1 (Mvgnu/glyclact), a genome-scale metabolic model of an organism or community that the file does not name: 159 reactions and 174 genes.
The model file names no subsystems; reactions are grouped by the subsystem or pathway that their identifiers have in BiGG, VMH, KEGG or MetaCyc, so a group may be only a fragment of its pathway.

1. 4-amino-4-deoxychorismate synthase, EC 2.6.1.85
   Chorismate + L-Glutamine → 4-amino-4-deoxychorismate + L-Glutamate  (cytosol)
   Genes: LEKOLBFH_01384 and LEKOLBFH_02710

2. 4-aminobenzoate synthase, EC 4.1.3.38
   4-amino-4-deoxychorismate → 4-Aminobenzoate + H+ + Pyruvate  (cytosol)
   Genes: LEKOLBFH_00372 or LEKOLBFH_04229

3. Dihydropteroate synthase, EC 2.5.1.15
   4-Aminobenzoate + 6-hydroxymethyl-dihydropterin pyrophosphate → Dihydropteroate + Diphosphate  (cytosol)
   Genes: LEKOLBFH_04008

4. Dihydrofolate synthase, EC 6.3.2.12, 6.3.2.17
   ATP + Dihydropteroate + L-Glutamate → ADP + 7,8-Dihydrofolate + H+ + Phosphate  (cytosol)
   Genes: LEKOLBFH_01839

5. Dihydrofolate reductase, EC 1.5.1.3
   7,8-Dihydrofolate + H+ + Nicotinamide adenine dinucleotide phosphate - reduced ⇌ Nicotinamide adenine dinucleotide phosphate + 5,6,7,8-Tetrahydrofolate  (cytosol)
   Genes: LEKOLBFH_02410 or LEKOLBFH_03179

6. 1-deoxy-D-xylulose 5-phosphate synthase, EC 2.2.1.7
   Glyceraldehyde 3-phosphate + H+ + Pyruvate → CO2 + 1-deoxy-D-xylulose 5-phosphate  (cytosol)
   Genes: LEKOLBFH_01110

7. 1-deoxy-D-xylulose reductoisomerase, EC 1.1.1.267
   1-deoxy-D-xylulose 5-phosphate + H+ + Nicotinamide adenine dinucleotide phosphate - reduced → 2-C-methyl-D-erythritol 4-phosphate + Nicotinamide adenine dinucleotide phosphate  (cytosol)
   Genes: LEKOLBFH_03053

8. 2-C-methyl-D-erythritol 4-phosphate cytidylyltransferase, EC 2.7.7.60
   2-C-methyl-D-erythritol 4-phosphate + CTP + H+ → 4-(cytidine 5'-diphospho)-2-C-methyl-D-erythritol + Diphosphate  (cytosol)
   Genes: LEKOLBFH_03693

9. 4-(cytidine 5'-diphospho)-2-C-methyl-D-erythritol kinase, EC 2.7.1.148
   4-(cytidine 5'-diphospho)-2-C-methyl-D-erythritol + ATP → 2-phospho-4-(cytidine 5'-diphospho)-2-C-methyl-D-erythritol + ADP + H+  (cytosol)
   Genes: LEKOLBFH_04524

10. 2-C-methyl-D-erythritol 2,4-cyclodiphosphate synthase, EC 4.6.1.12
   2-phospho-4-(cytidine 5'-diphospho)-2-C-methyl-D-erythritol → 2-C-methyl-D-erythritol 2,4-cyclodiphosphate + CMP  (cytosol)
   Genes: LEKOLBFH_03692

11. 2C-methyl-D-erythritol 2,4 cyclodiphosphate dehydratase
   2-C-methyl-D-erythritol 2,4-cyclodiphosphate + Nicotinamide adenine dinucleotide - reduced → 1-hydroxy-2-methyl-2-(E)-butenyl 4-diphosphate + H2O + Nicotinamide adenine dinucleotide  (cytosol)
   Genes: LEKOLBFH_03356

12. 1-hydroxy-2-methyl-2-(E)-butenyl 4-diphosphate reductase (dmpp), EC 1.17.1.2
   1-hydroxy-2-methyl-2-(E)-butenyl 4-diphosphate + H+ + Nicotinamide adenine dinucleotide - reduced → Dimethylallyl diphosphate + H2O + Nicotinamide adenine dinucleotide  (cytosol)
   Genes: LEKOLBFH_00545 or LEKOLBFH_03208

13. Dimethylallyltranstransferase, EC 2.5.1.1
   Dimethylallyl diphosphate + Isopentenyl diphosphate → Geranyl diphosphate + Diphosphate  (cytosol)
   Genes: LEKOLBFH_01109

14. Geranyltranstransferase, EC 2.5.1.10
   Geranyl diphosphate + Isopentenyl diphosphate → Farnesyl diphosphate + Diphosphate  (cytosol)
   Genes: LEKOLBFH_01109

15. Heme O synthase, EC 2.5.1.-
   Farnesyl diphosphate + H2O + Protoheme → Heme O C49H56FeN4O5 + Diphosphate  (cytosol)
   Genes: LEKOLBFH_01098

16. Octaprenyl pyrophosphate synthase, EC 2.5.1.90
   Farnesyl diphosphate + 5 Isopentenyl diphosphate → All-trans-Octaprenyl diphosphate + 5 Diphosphate  (cytosol)
   Genes: LEKOLBFH_03997

17. 1,4-dihydroxy-2-naphthoate octaprenyltransferase, EC 2.5.1.74
   1,4-Dihydroxy-2-naphthoate + H+ + All-trans-Octaprenyl diphosphate → 2-Demethylmenaquinol 8 + CO2 + Diphosphate  (cytosol)
   Genes: LEKOLBFH_04158

18. S-adenosylmethione:2-demthylmenaquinole methyltransferase (menaquinone 8), EC 2.1.1.163
   2-Demethylmenaquinol 8 + S-Adenosyl-L-methionine → S-Adenosyl-L-homocysteine + H+ + Menaquinol 8  (cytosol)
   Genes: LEKOLBFH_03427 or LEKOLBFH_04563

19. Hydroxybenzoate octaprenyltransferase, EC 2.5.1.39
   4-Hydroxybenzoate + All-trans-Octaprenyl diphosphate → 3-Octaprenyl-4-hydroxybenzoate + Diphosphate  (cytosol)
   Genes: LEKOLBFH_04230

20. Octaprenyl-hydroxybenzoate decarboxylase, EC 4.1.1.98
   3-Octaprenyl-4-hydroxybenzoate + H+ → 2-Octaprenylphenol + CO2  (cytosol)
   Genes: LEKOLBFH_01843 or LEKOLBFH_04554 or (LEKOLBFH_01843 and LEKOLBFH_04554)

21. 2-Octaprenylphenol hydroxylase
   2-Octaprenylphenol + 0.5 O2 → 2-Octaprenyl-6-hydroxyphenol  (cytosol)
   Genes: LEKOLBFH_04560

22. 2-Octaprenylphenol hydroxylase (NADPH)
   2-Octaprenylphenol + H+ + Nicotinamide adenine dinucleotide phosphate - reduced + O2 → 2-Octaprenyl-6-hydroxyphenol + H2O + Nicotinamide adenine dinucleotide phosphate  (cytosol)
   Genes: LEKOLBFH_03520

23. Undecaprenyl diphosphate synthase, EC 2.5.1.31
   Farnesyl diphosphate + 8 Isopentenyl diphosphate + H+ → 8 Diphosphate + Undecaprenyl diphosphate  (cytosol)
   Genes: LEKOLBFH_03052

24. Isopentenyl-diphosphate D-isomerase, EC 5.3.3.2
   Isopentenyl diphosphate ⇌ Dimethylallyl diphosphate  (cytosol)
   Genes: LEKOLBFH_01855 or LEKOLBFH_03502

25. 1-hydroxy-2-methyl-2-(E)-butenyl 4-diphosphate reductase (ipdp), EC 1.17.1.2
   1-hydroxy-2-methyl-2-(E)-butenyl 4-diphosphate + H+ + Nicotinamide adenine dinucleotide - reduced → H2O + Isopentenyl diphosphate + Nicotinamide adenine dinucleotide  (cytosol)
   Genes: LEKOLBFH_00545 or LEKOLBFH_03208

26. Pyridoxine 5'-phosphate synthase
   1-deoxy-D-xylulose 5-phosphate + Nicotinamide adenine dinucleotide + O-Phospho-4-hydroxy-L-threonine → CO2 + 2 H2O + H+ + Nicotinamide adenine dinucleotide - reduced + Pyridoxine 5'-phosphate + Phosphate  (cytosol)
   Genes: LEKOLBFH_03415 or (LEKOLBFH_03175 and LEKOLBFH_03415)

27. Pyridoxine 5'-phosphate oxidase, EC 1.4.3.5
   O2 + Pyridoxine 5'-phosphate → Hydrogen peroxide + Pyridoxal 5'-phosphate  (cytosol)
   Genes: LEKOLBFH_04638

28. D-alanine transaminase
   D-Alanine + Pyridoxal 5'-phosphate → Pyridoxamine 5'-phosphate + Pyruvate  (cytosol)
   Genes: LEKOLBFH_02059 or LEKOLBFH_03399 or (LEKOLBFH_02059 and LEKOLBFH_03399)

29. Pyridoxamine 5'-phosphate oxidase, EC 1.4.3.5
   H2O + O2 + Pyridoxamine 5'-phosphate → Hydrogen peroxide + Ammonium + Pyridoxal 5'-phosphate  (cytosol)
   Genes: LEKOLBFH_04638

30. Alanine transaminase
   L-Alanine + Pyridoxal 5'-phosphate → Pyridoxamine 5'-phosphate + Pyruvate  (cytosol)
   Genes: LEKOLBFH_02059 or LEKOLBFH_03399 or (LEKOLBFH_02059 and LEKOLBFH_03399)

31. Pyridoxal 5-phosphate phosphatase, EC 3.1.3.74
   H2O + Pyridoxal 5'-phosphate → Phosphate + Pyridoxal  (cytosol)
   Genes: LEKOLBFH_00737 or LEKOLBFH_00849 or LEKOLBFH_01079 or LEKOLBFH_04570

32. Pyridoxal kinase, EC 2.7.1.35
   ATP + Pyridoxal → ADP + H+ + Pyridoxal 5'-phosphate  (cytosol)
   Genes: LEKOLBFH_02968 or LEKOLBFH_03275 or LEKOLBFH_04636

33. Pyridoxine 5-phosphate phosphatase, EC 3.1.3.74
   H2O + Pyridoxine 5'-phosphate → Phosphate + Pyridoxine  (cytosol)
   Genes: LEKOLBFH_00737

34. Pyridoxine kinase, EC 2.7.1.35
   ATP + Pyridoxine → ADP + H+ + Pyridoxine 5'-phosphate  (cytosol)
   Genes: LEKOLBFH_02968 or LEKOLBFH_03275

35. Thiazole phosphate synthesis
   ATP + L-Cysteine + 1-deoxy-D-xylulose 5-phosphate + L-Tyrosine → 4-Hydroxy-benzyl alcohol + 4-Methyl-5-(2-phosphoethyl)-thiazole + L-Alanine + AMP + CO2 + H2O + H+ + Diphosphate  (cytosol)
   Genes: LEKOLBFH_01105 or LEKOLBFH_01113 or LEKOLBFH_03758 or (LEKOLBFH_01107 and LEKOLBFH_03374 and LEKOLBFH_04761 and LEKOLBFH_04762) or (LEKOLBFH_01107 and LEKOLBFH_03374 and LEKOLBFH_04759 and LEKOLBFH_04761 and LEKOLBFH_04762) or (LEKOLBFH_01107 and LEKOLBFH_03374 and LEKOLBFH_04759 and LEKOLBFH_04760 and LEKOLBFH_04761 and LEKOLBFH_04762)

36. Thiamine-phosphate diphosphorylase, EC 2.5.1.3
   2-Methyl-4-amino-5-hydroxymethylpyrimidine diphosphate + 4-Methyl-5-(2-phosphoethyl)-thiazole + H+ → Diphosphate + Thiamin monophosphate  (cytosol)
   Genes: LEKOLBFH_04758

37. Thiamine-phosphate kinase, EC 2.7.4.16
   ATP + Thiamin monophosphate → ADP + Thiamine diphosphate  (cytosol)
   Genes: LEKOLBFH_01107 or LEKOLBFH_01113

38. 2-oxoglutarate decarboxylase, EC 4.1.1.71
   2-Oxoglutarate + H+ + Thiamine diphosphate → CO2 + Succinate semialdehyde-thiamin diphosphate anion  (cytosol)
   Genes: LEKOLBFH_01885

39. 2-succinyl-6-hydroxy-2,4-cyclohexadiene 1-carboxylate synthase
   Isochorismate + Succinate semialdehyde-thiamin diphosphate anion → 2-Succinyl-6-hydroxy-2,4-cyclohexadiene-1-carboxylate + Pyruvate + Thiamine diphosphate  (cytosol)
   Genes: LEKOLBFH_01885

40. O-succinylbenzoate-CoA synthase, EC 4.2.1.113
   2-Succinyl-6-hydroxy-2,4-cyclohexadiene-1-carboxylate → H2O + O-Succinylbenzoate  (cytosol)
   Genes: LEKOLBFH_01888

41. O-succinylbenzoate-CoA ligase, EC 6.2.1.26
   ATP + Coenzyme A + O-Succinylbenzoate → AMP + Diphosphate + O-Succinylbenzoyl-CoA  (cytosol)
   Genes: LEKOLBFH_01889

42. 1,4-dihydroxy-2-napthoyl-CoA synthase
   H+ + O-Succinylbenzoyl-CoA → 1,4-dihydroxy-2-napthoyl-CoA + H2O  (cytosol)
   Genes: LEKOLBFH_01887

43. 1,4-dihydroxy-2-napthoyl-CoA thioesterase
   1,4-dihydroxy-2-napthoyl-CoA + H2O → Coenzyme A + 1,4-Dihydroxy-2-naphthoate + H+  (cytosol)
   Genes: LEKOLBFH_00061 or LEKOLBFH_00770

44. Naphthoate synthase, EC 4.1.3.36
   O-Succinylbenzoyl-CoA → Coenzyme A + 1,4-Dihydroxy-2-naphthoate  (cytosol)
   Genes: LEKOLBFH_01887

45. Thiamin pyrophosphatase, EC 3.6.1.-, 3.6.1.15
   H2O + Thiamine diphosphate → H+ + Phosphate + Thiamin monophosphate  (cytosol)
   Genes: LEKOLBFH_02635

46. 8-amino-7-oxononanoate synthase, EC 2.3.1.47
   L-Alanine + H+ + Pimeloyl-CoA ⇌ 8-Amino-7-oxononanoate + CO2 + Coenzyme A  (cytosol)
   Genes: LEKOLBFH_00710

47. Adenosylmethionine-8-amino-7-oxononanoate transaminase, EC 2.6.1.62
   8-Amino-7-oxononanoate + S-Adenosyl-L-methionine ⇌ S-Adenosyl-4-methylthio-2-oxobutanoate + 7,8-Diaminononanoate  (cytosol)
   Genes: LEKOLBFH_00712

48. Dethiobiotin synthase, EC 6.3.3.3
   ATP + CO2 + 7,8-Diaminononanoate → ADP + Dethiobiotin + 3 H+ + Phosphate  (cytosol)
   Genes: LEKOLBFH_00708 or LEKOLBFH_02391

49. Biotin synthase, EC 2.8.1.6
   S-Adenosyl-L-methionine + Dethiobiotin + Sulfur → Biotin + 5'-Deoxyadenosine + H+ + L-Methionine  (cytosol)
   Genes: LEKOLBFH_00711

50. 5'-deoxyadenosine nuclosidase
   5'-Deoxyadenosine + H2O → 5'-deoxyribose + Adenine  (cytosol)
   Genes: LEKOLBFH_03067

51. Gamma-glutamylcysteine synthetase, EC 6.3.2.2
   ATP + L-Cysteine + L-Glutamate → ADP + Gamma-L-Glutamyl-L-cysteine + H+ + Phosphate  (cytosol)
   Genes: LEKOLBFH_04443

52. Glutathione synthetase, EC 6.3.2.3
   ATP + Gamma-L-Glutamyl-L-cysteine + Glycine → ADP + Reduced glutathione + H+ + Phosphate  (cytosol)
   Genes: LEKOLBFH_03560

53. Formaldehyde glutathione ligase (spontaneous), EC 4.4.1.22
   Formaldehyde + Reduced glutathione ⇌ Hydroxymethylglutathione  (cytosol)
   Genes: none (spontaneous)

54. Formaldehyde dehydrogenase, EC 1.1.1.284
   Hydroxymethylglutathione + Nicotinamide adenine dinucleotide ⇌ S-Formylglutathione + H+ + Nicotinamide adenine dinucleotide - reduced  (cytosol)
   Genes: LEKOLBFH_02252

55. S-Formylglutathione hydralase, EC 3.1.2.12
   S-Formylglutathione + H2O → Formate + Reduced glutathione + H+  (cytosol)
   Genes: LEKOLBFH_01994

56. Glutathione oxidoreductase, EC 1.8.1.7
   Oxidized glutathione + H+ + Nicotinamide adenine dinucleotide phosphate - reduced ⇌ 2 Reduced glutathione + Nicotinamide adenine dinucleotide phosphate  (cytosol)
   Genes: LEKOLBFH_01515

57. Glutamyl-tRNA synthetase, EC 6.1.1.17, 6.1.1.24
   ATP + L-Glutamate + TRNA (Glu) → AMP + L-Glutamyl-tRNA(Glu) + Diphosphate  (cytosol)
   Genes: LEKOLBFH_03082 or LEKOLBFH_04800

58. Glutamyl-tRNA reductase, EC 1.2.1.70
   L-Glutamyl-tRNA(Glu) + H+ + Nicotinamide adenine dinucleotide phosphate - reduced → L-Glutamate 1-semialdehyde + Nicotinamide adenine dinucleotide phosphate + TRNA (Glu)  (cytosol)
   Genes: LEKOLBFH_04526

59. Glutamate-1-semialdehyde aminotransferase, EC 5.4.3.8
   L-Glutamate 1-semialdehyde ⇌ 5-Amino-4-oxopentanoate  (cytosol)
   Genes: LEKOLBFH_03072

60. Porphobilinogen synthase, EC 4.2.1.24
   2 5-Amino-4-oxopentanoate → 2 H2O + H+ + Porphobilinogen  (cytosol)
   Genes: LEKOLBFH_01165

61. Hydroxymethylbilane synthase, EC 2.5.1.61, 4.3.1.8
   H2O + 4 Porphobilinogen → Hydroxymethylbilane + 4 Ammonium  (cytosol)
   Genes: LEKOLBFH_04587

62. Uroporphyrinogen-III synthase, EC 4.2.1.75
   Hydroxymethylbilane → H2O + Uroporphyrinogen III  (cytosol)
   Genes: LEKOLBFH_00786 or LEKOLBFH_04588

63. Uroporphyrinogen methyltransferase, EC 2.1.1.107
   2 S-Adenosyl-L-methionine + Uroporphyrinogen III → 2 S-Adenosyl-L-homocysteine + Dihydrosirohydrochlorin + H+  (cytosol)
   Genes: LEKOLBFH_00786 or LEKOLBFH_01392 or LEKOLBFH_04589

64. Sirohydrochlorin dehydrogenase (NAD), EC 1.3.1.76
   Dihydrosirohydrochlorin + Nicotinamide adenine dinucleotide → H+ + Nicotinamide adenine dinucleotide - reduced + Sirohydrochlorin  (cytosol)
   Genes: LEKOLBFH_01392

65. Sirohydrochlorin ferrochelatase, EC 4.99.1.4
   Fe2+ + Sirohydrochlorin → 3 H+ + Siroheme  (cytosol)
   Genes: LEKOLBFH_01392

66. Uroporphyrinogen decarboxylase (uroporphyrinogen III), EC 4.1.1.37
   4 H+ + Uroporphyrinogen III → 4 CO2 + Coproporphyrinogen III  (cytosol)
   Genes: LEKOLBFH_04753

67. Coproporphyrinogen oxidase (O2 required), EC 1.3.3.3
   Coproporphyrinogen III + 2 H+ + O2 → 2 CO2 + 2 H2O + Protoporphyrinogen IX  (cytosol)
   Genes: LEKOLBFH_03293

68. Protoporphyrinogen oxidase (aerobic), EC 1.3.3.4
   1.5 O2 + Protoporphyrinogen IX → 3 H2O + Protoporphyrin  (cytosol)
   Genes: LEKOLBFH_04528 or LEKOLBFH_04545 or LEKOLBFH_04590

69. Ferrochelatase, EC 4.99.1.1
   Fe2+ + Protoporphyrin → 2 H+ + Protoheme  (cytosol)
   Genes: LEKOLBFH_00442 or LEKOLBFH_01043 or LEKOLBFH_03288

70. Protoporphyrinogen oxidase (anaerobic), EC 1.3.3.4
   3 Fumarate + Protoporphyrinogen IX → Protoporphyrin + 3 Succinate  (cytosol)
   Genes: LEKOLBFH_04545

71. Oxygen Independent coproporphyrinogen-III oxidase, EC 1.3.98.3, 1.3.99.22
   2 S-Adenosyl-L-methionine + Coproporphyrinogen III → 2 CO2 + 2 5'-Deoxyadenosine + 2 L-Methionine + Protoporphyrinogen IX  (cytosol)
   Genes: LEKOLBFH_01029 or LEKOLBFH_03569 or LEKOLBFH_04076

72. GSEALD
   L-Glutamate 1-semialdehyde + H2O + Nicotinamide adenine dinucleotide phosphate → L-Glutamate + 2 H+ + Nicotinamide adenine dinucleotide phosphate - reduced  (cytosol)

73. O-Phospho-4-hydroxy-L-threonine:2-oxoglutarate aminotransferase, EC 2.6.1.52
   L-Glutamate + 2-Oxo-3-hydroxy-4-phosphobutanoate ⇌ 2-Oxoglutarate + O-Phospho-4-hydroxy-L-threonine  (cytosol)
   Genes: LEKOLBFH_00548

74. 2-succinyl-5-enolpyruvyl-6-hydroxy-3-cyclohexene-1-carboxylate synthase, EC 2.2.1.9
   2-Oxoglutarate + H+ + Isochorismate → 2-succinyl-5-enolpyruvyl-6-hydroxy-3-cyclohexene-1-carboxylate + CO2  (cytosol)
   Genes: LEKOLBFH_01885

75. 2-succinyl-6-hydroxy-2,4-cyclohexadiene 1-carboxylate synthase, EC 4.2.99.20
   2-succinyl-5-enolpyruvyl-6-hydroxy-3-cyclohexene-1-carboxylate → 2-Succinyl-6-hydroxy-2,4-cyclohexadiene-1-carboxylate + Pyruvate  (cytosol)
   Genes: LEKOLBFH_01886

76. 4-Hydroxy-L-threonine synthase, EC 4.2.3.1
   H2O + O-Phospho-4-hydroxy-L-threonine → 4-Hydroxy-L-threonine + Phosphate  (cytosol)
   Genes: LEKOLBFH_03225

77. 4-Hydroxy-L-threonine kinase, EC 2.7.1
   4-Hydroxy-L-threonine + ATP → ADP + H+ + O-Phospho-4-hydroxy-L-threonine  (cytosol)
   Genes: LEKOLBFH_03226

78. Adenosyl cobinamide kinase, EC 2.7.1.156
   Adenosyl cobinamide + ATP → Adenosyl cobinamide phosphate + ADP + H+  (cytosol)
   Genes: LEKOLBFH_00346 or LEKOLBFH_02500

79. S-adenosylmethione:2-demethylmenaquinone methyltransferase
   2-Demethylmenaquinone 8 + S-Adenosyl-L-methionine → S-Adenosyl-L-homocysteine + H+ + Menaquinone 8  (cytosol)
   Genes: LEKOLBFH_01357 or LEKOLBFH_04563

80. L-aspartate oxidase
   L-Aspartate + Menaquinone 8 → H+ + Iminoaspartate + Menaquinol 8  (cytosol)
   Genes: LEKOLBFH_03426

81. Quinolinate synthase, EC 2.5.1.72
   Dihydroxyacetone phosphate + Iminoaspartate → 2 H2O + Phosphate + Quinolinate  (cytosol)
   Genes: LEKOLBFH_00757

82. Nicotinate-nucleotide diphosphorylase (carboxylating), EC 2.4.2.19
   2 H+ + 5-Phospho-alpha-D-ribose 1-diphosphate + Quinolinate → CO2 + Nicotinate D-ribonucleotide + Diphosphate  (cytosol)
   Genes: LEKOLBFH_03117

83. 4-amino-2-methyl-5-phosphomethylpyrimidine synthetase
   5-amino-1-(5-phospho-D-ribosyl)imidazole + H2O + Nicotinamide adenine dinucleotide → 4-Amino-2-methyl-5-phosphomethylpyrimidine + 2 Formate + 3 H+ + Nicotinamide adenine dinucleotide - reduced  (cytosol)
   Genes: LEKOLBFH_04757

84. Phosphomethylpyrimidine kinase, EC 2.7.4.7
   4-Amino-2-methyl-5-phosphomethylpyrimidine + ATP → 2-Methyl-4-amino-5-hydroxymethylpyrimidine diphosphate + ADP  (cytosol)
   Genes: LEKOLBFH_02042

85. 2-Methyl-4-amino-5-hydroxymethylpyrimidine diphosphatase
   2-Methyl-4-amino-5-hydroxymethylpyrimidine diphosphate + H2O → 4-Amino-2-methyl-5-phosphomethylpyrimidine + H+ + Phosphate  (cytosol)
   Genes: LEKOLBFH_01079 or LEKOLBFH_02635

86. Aspartate 1-decarboxylase, EC 4.1.1.11, 4.1.1.15
   L-Aspartate + H+ → Beta-Alanine + CO2  (cytosol)
   Genes: LEKOLBFH_03087

87. Pantothenate synthase, EC 6.3.2.1
   Beta-Alanine + ATP + (R)-Pantoate → AMP + H+ + (R)-Pantothenate + Diphosphate  (cytosol)
   Genes: LEKOLBFH_03086

88. Pantothenate kinase, EC 2.7.1.33
   ATP + (R)-Pantothenate → D-4'-Phosphopantothenate + ADP + H+  (cytosol)
   Genes: LEKOLBFH_03544 or LEKOLBFH_04792

89. Phosphopantothenate-cysteine ligase, EC 6.3.2.5
   D-4'-Phosphopantothenate + CTP + L-Cysteine → N-((R)-4-Phosphopantothenoyl)-L-cysteine + CMP + H+ + Diphosphate  (cytosol)
   Genes: LEKOLBFH_01627

90. Phosphopantothenoylcysteine decarboxylase, EC 4.1.1.36
   N-((R)-4-Phosphopantothenoyl)-L-cysteine + H+ → CO2 + Pantetheine 4'-phosphate  (cytosol)
   Genes: LEKOLBFH_01627

91. Pantetheine-phosphate adenylyltransferase, EC 2.7.7.3
   ATP + H+ + Pantetheine 4'-phosphate → Dephospho-CoA + Diphosphate  (cytosol)
   Genes: LEKOLBFH_01622

92. Dephospho-CoA kinase, EC 2.7.1.24
   ATP + Dephospho-CoA → ADP + Coenzyme A + H+  (cytosol)
   Genes: LEKOLBFH_03122

93. L-aspartate oxidase
   L-Aspartate + Ubiquinone-8 → H+ + Iminoaspartate + Ubiquinol-8  (cytosol)
   Genes: LEKOLBFH_03426

94. L-aspartate oxidase, EC 1.5.99
   L-Aspartate + Fumarate → H+ + Iminoaspartate + Succinate  (cytosol)
   Genes: LEKOLBFH_03426

95. L-aspartate oxidase, EC 1.4.3.16
   L-Aspartate + O2 → Hydrogen peroxide + H+ + Iminoaspartate  (cytosol)
   Genes: LEKOLBFH_03426

96. 6-carboxyhexanoate-CoA ligase, EC 6.2.1.14
   ATP + Coenzyme A + Pimelate → AMP + Pimeloyl-CoA + Diphosphate  (cytosol)

97. Chorismate pyruvate lyase, EC 4.1.3.40
   Chorismate → 4-Hydroxybenzoate + Pyruvate  (cytosol)
   Genes: LEKOLBFH_00372 or LEKOLBFH_04229

98. Cob I yrinate a c diamide adenosyltransferase 1
   ATP + Cob-I-yrinate-a-c-diamide + H+ ⇌ Adenosyl-cobyrinate-a-c-diamide + Inorganic triphosphate  (cytosol)
   Genes: LEKOLBFH_02144 or LEKOLBFH_02466

99. Cob I yrinate a c diamide adenosyltransferase 2
   ATP + Cob-I-yrinate-a-c-diamide + H2O → Adenosyl-cobyrinate-a-c-diamide + Phosphate + Diphosphate  (cytosol)
   Genes: LEKOLBFH_03307

100. 3,4-Dihydroxy-2-butanone-4-phosphate synthase, EC 4.1.99.12
   D-Ribulose 5-phosphate → 3,4-dihydroxy-2-butanone 4-phosphate + Formate  (cytosol)
   Genes: LEKOLBFH_03824

101. Riboflavin synthase, EC 2.5.1.78, 2.5.1.9
   4-(1-D-Ribitylamino)-5-aminouracil + 3,4-dihydroxy-2-butanone 4-phosphate → 6,7-Dimethyl-8-(1-D-ribityl)lumazine + 2 H2O + Phosphate  (cytosol)
   Genes: LEKOLBFH_01115 or LEKOLBFH_04663

102. Riboflavin synthase, EC 2.5.1.9
   2 6,7-Dimethyl-8-(1-D-ribityl)lumazine → 4-(1-D-Ribitylamino)-5-aminouracil + Riboflavin C17H20N4O6  (cytosol)
   Genes: LEKOLBFH_01115 or LEKOLBFH_04663

103. Flavin reductase, EC 1.5.1.30, 1.5.1.41
   H+ + Nicotinamide adenine dinucleotide phosphate - reduced + Riboflavin C17H20N4O6 → Nicotinamide adenine dinucleotide phosphate + Reduced riboflavin  (cytosol)
   Genes: LEKOLBFH_04553 or (LEKOLBFH_03701 and LEKOLBFH_03702)

104. Flavin reductase (NAD), EC 1.5.1.36, 1.5.1.41
   H+ + Nicotinamide adenine dinucleotide - reduced + Riboflavin C17H20N4O6 → Nicotinamide adenine dinucleotide + Reduced riboflavin  (cytosol)
   Genes: LEKOLBFH_04553

105. Riboflavin kinase, EC 2.7.1.26
   ATP + Riboflavin C17H20N4O6 → ADP + FMN C17H19N4O9P + H+  (cytosol)
   Genes: LEKOLBFH_03212

106. FMN adenylyltransferase, EC 2.7.7.2
   ATP + FMN C17H19N4O9P + H+ → Flavin adenine dinucleotide oxidized + Diphosphate  (cytosol)
   Genes: LEKOLBFH_03212

107. FMN reductase, EC 1.5.1.-, 1.5.1.36, 1.5.1.39, 1.5.1.41, 1.5.1.42
   FMN C17H19N4O9P + H+ + Nicotinamide adenine dinucleotide - reduced → Reduced FMN + Nicotinamide adenine dinucleotide  (cytosol)
   Genes: LEKOLBFH_00518 or LEKOLBFH_04553

108. FMN reductase, EC 1.5.1.-, 1.5.1.38, 1.5.1.39
   FMN C17H19N4O9P + H+ + Nicotinamide adenine dinucleotide phosphate - reduced → Reduced FMN + Nicotinamide adenine dinucleotide phosphate  (cytosol)
   Genes: LEKOLBFH_00518 or LEKOLBFH_02565 or LEKOLBFH_04553 or (LEKOLBFH_03701 and LEKOLBFH_03702)

109. 2,3-dihydroxybenzoylserine hydrolase
   2,3-dihydroxybenzoylserine + H2O → 2,3-Dihydroxybenzoate + L-Serine  (cytosol)

110. 2,3-dihydro-2,3-dihydroxybenzoate dehydrogenase, EC 1.3.1.28
   2,3-Dihydro-2,3-dihydroxybenzoate + Nicotinamide adenine dinucleotide ⇌ 2,3-Dihydroxybenzoate + H+ + Nicotinamide adenine dinucleotide - reduced  (cytosol)
   Genes: LEKOLBFH_00638 or LEKOLBFH_00922 or LEKOLBFH_03283

111. 2,3-dihydroxybenzoate adenylate synthase, EC 2.7.7.58
   2,3-Dihydroxybenzoate + ATP + H+ → (2,3-Dihydroxybenzoyl)adenylate + Diphosphate  (cytosol)
   Genes: LEKOLBFH_00924

112. Enterochelin synthase
   3 (2,3-Dihydroxybenzoyl)adenylate + 3 L-seryl-AMP → 6 AMP + Enterochelin + 10 H+  (cytosol)
   Genes: LEKOLBFH_00936

113. (L-seryl)adenylate synthase
   ATP + H+ + L-Serine ⇌ Diphosphate + L-seryl-AMP  (cytosol)
   Genes: LEKOLBFH_00932

114. Dihydromonapterin reductase
   Dihydromonapterin + H+ + Nicotinamide adenine dinucleotide phosphate - reduced → Nicotinamide adenine dinucleotide phosphate + Tetrahydromonapterin  (cytosol)
   Genes: LEKOLBFH_02410

115. 1-Deoxy-D-xylulose kinase, EC 2.7.1
   ATP + 1-deoxy-D-xylulose → ADP + 1-deoxy-D-xylulose 5-phosphate + H+  (cytosol)
   Genes: LEKOLBFH_01569

116. Erythrose 4-phosphate dehydrogenase, EC 1.2.1.72
   D-Erythrose 4-phosphate + H2O + Nicotinamide adenine dinucleotide ⇌ 4-Phospho-D-erythronate + 2 H+ + Nicotinamide adenine dinucleotide - reduced  (cytosol)
   Genes: LEKOLBFH_00008 or LEKOLBFH_00239 or LEKOLBFH_03543

117. Erythronate 4-phosphate (4per) dehydrogenase, EC 1.1.1.290
   4-Phospho-D-erythronate + Nicotinamide adenine dinucleotide ⇌ H+ + Nicotinamide adenine dinucleotide - reduced + 2-Oxo-3-hydroxy-4-phosphobutanoate  (cytosol)
   Genes: LEKOLBFH_01834

118. FAD reductase, EC 1.5.1.36, 1.5.1.37, 1.5.1.45
   Flavin adenine dinucleotide oxidized + H+ + Nicotinamide adenine dinucleotide - reduced → Flavin adenine dinucleotide reduced + Nicotinamide adenine dinucleotide  (cytosol)
   Genes: LEKOLBFH_04553

119. FAD reductase, EC 1.5.1.30, 1.5.1.45
   Flavin adenine dinucleotide oxidized + H+ + Nicotinamide adenine dinucleotide phosphate - reduced → Flavin adenine dinucleotide reduced + Nicotinamide adenine dinucleotide phosphate  (cytosol)
   Genes: LEKOLBFH_03701 and LEKOLBFH_03702

120. GDP diphosphokinase, EC 2.7.6.5
   ATP + GDP → AMP + H+ + Guanosine 3',5'-bis(diphosphate)  (cytosol)
   Genes: LEKOLBFH_01639 or LEKOLBFH_03721

121. Guanosine-3',5'-bis(diphosphate) 3'-diphosphatase, EC 3.1.7.2
   H2O + Guanosine 3',5'-bis(diphosphate) → GDP + Diphosphate  (cytosol)
   Genes: LEKOLBFH_01639

122. Glutathione hydralase (periplasmic), EC 3.4.19.13
   Reduced glutathione + H2O → Cys Gly + L-Glutamate  (periplasm)
   Genes: LEKOLBFH_01454

123. GTP cyclohydrolase I, EC 3.5.4.16
   GTP + H2O → 2-Amino-4-hydroxy-6-(erythro-1,2,3-trihydroxypropyl)dihydropteridine triphosphate + Formate + H+  (cytosol)
   Genes: LEKOLBFH_01995

124. Dihydroneopterin triphosphate pyrophosphatase, EC 3.6.1.67
   2-Amino-4-hydroxy-6-(erythro-1,2,3-trihydroxypropyl)dihydropteridine triphosphate + H2O → Dihydroneopterin monophosphate + H+ + Diphosphate  (cytosol)
   Genes: LEKOLBFH_02627 or LEKOLBFH_03125 or LEKOLBFH_03452 or LEKOLBFH_04574

125. Dihydroneopterin monophosphate dephosphorylase, EC 3.6.1.-
   Dihydroneopterin monophosphate + H2O → Dihydroneopterin + Phosphate  (cytosol)
   Genes: LEKOLBFH_03452 or LEKOLBFH_04574

126. Dihydroneopterin aldolase reversible, EC 4.1.2.25
   Dihydroneopterin ⇌ 6-hydroxymethyl dihydropterin + Glycolaldehyde  (cytosol)
   Genes: LEKOLBFH_03834

127. 6-hydroxymethyl-dihydropterin pyrophosphokinase, EC 2.7.6.3
   6-hydroxymethyl dihydropterin + ATP → 6-hydroxymethyl-dihydropterin pyrophosphate + AMP + H+  (cytosol)
   Genes: LEKOLBFH_03084

128. GTP cyclohydrolase II (25drapp), EC 3.5.4.25
   GTP + 3 H2O → 2,5-Diamino-6-(ribosylamino)-4-(3H)-pyrimidinone 5'-phosphate + Formate + 2 H+ + Diphosphate  (cytosol)
   Genes: LEKOLBFH_02153

129. Diaminohydroxyphosphoribosylaminopryrimidine deaminase (25drapp), EC 3.5.4.26
   2,5-Diamino-6-(ribosylamino)-4-(3H)-pyrimidinone 5'-phosphate + H2O + H+ → 5-Amino-6-(5'-phosphoribosylamino)uracil + Ammonium  (cytosol)
   Genes: LEKOLBFH_01116

130. 5-amino-6-(5-phosphoribosylamino)uracil reductase, EC 1.1.1.193
   5-Amino-6-(5'-phosphoribosylamino)uracil + H+ + Nicotinamide adenine dinucleotide phosphate - reduced → 5-Amino-6-(5'-phosphoribitylamino)uracil + Nicotinamide adenine dinucleotide phosphate  (cytosol)
   Genes: LEKOLBFH_01116

131. Pyrimidine phosphatase, EC 3.1.3.-, 3.1.3.104
   5-Amino-6-(5'-phosphoribitylamino)uracil + H2O → 4-(1-D-Ribitylamino)-5-aminouracil + Phosphate  (cytosol)
   Genes: LEKOLBFH_00641 or LEKOLBFH_01818 or LEKOLBFH_04203 or LEKOLBFH_04580

132. GTP diphosphokinase, EC 2.7.6.5
   ATP + GTP → AMP + Guanosine 3'-diphosphate 5'-triphosphate + H+  (cytosol)
   Genes: LEKOLBFH_03721

133. Guanosine 3'-diphosphate 5'-triphosphate 3'-diphosphatase, EC 3.1.7.2
   Guanosine 3'-diphosphate 5'-triphosphate + H2O → GTP + Diphosphate  (cytosol)
   Genes: LEKOLBFH_01639

134. Guanosine-5'-triphosphate,3'-diphosphate diphosphatase, EC 3.6.1.11, 3.6.1.40
   Guanosine 3'-diphosphate 5'-triphosphate + H2O → H+ + Phosphate + Guanosine 3',5'-bis(diphosphate)  (cytosol)
   Genes: LEKOLBFH_04613

135. Hydroxyethylthiazole kinase, EC 2.7.1.50
   4-Methyl-5-(2-hydroxyethyl)-thiazole + ATP → 4-Methyl-5-(2-phosphoethyl)-thiazole + ADP + H+  (cytosol)
   Genes: LEKOLBFH_02041 or LEKOLBFH_02583

136. Hydroxymethylpyrimidine kinase (ATP), EC 2.7.1.49
   4-Amino-5-hydroxymethyl-2-methylpyrimidine + ATP → 4-Amino-2-methyl-5-phosphomethylpyrimidine + ADP + H+  (cytosol)
   Genes: LEKOLBFH_02042 or LEKOLBFH_02968 or LEKOLBFH_03269 or LEKOLBFH_03275

137. Isochorismate synthase, EC 5.4.4.2
   Chorismate ⇌ Isochorismate  (cytosol)

138. Isochorismatase, EC 3.3.2.1
   H2O + Isochorismate → 2,3-Dihydro-2,3-dihydroxybenzoate + Pyruvate  (cytosol)
   Genes: LEKOLBFH_00923 or LEKOLBFH_02625

139. Lipoate-ATP adenylate transferase, EC 2.7.7.63, 6.3.1.20
   ATP + Lipoate + H+ → Lipoyl-AMP + Diphosphate  (cytosol)
   Genes: LEKOLBFH_03245

140. Lipoyl-adenylate protein ligase
   Lipoyl-AMP → AMP + Lipoate (protein bound)  (cytosol)
   Genes: LEKOLBFH_03245

141. L threonine kinase, EC 2.7.1.177
   ATP + L-Threonine → ADP + H+ + L-Threonine O-3-phosphate  (cytosol)
   Genes: LEKOLBFH_02458

142. L threonine phosphate decarboxylase, EC 4.1.1.81
   H+ + L-Threonine O-3-phosphate → D-1-Aminopropan-2-ol O-phosphate + CO2  (cytosol)
   Genes: LEKOLBFH_00877

143. 3-methyl-2-oxobutanoate hydroxymethyltransferase, EC 2.1.2.11
   3-Methyl-2-oxobutanoate + H2O + 5,10-Methylenetetrahydrofolate → 2-Dehydropantoate + 5,6,7,8-Tetrahydrofolate  (cytosol)
   Genes: LEKOLBFH_03085

144. 2-dehydropantoate 2-reductase, EC 1.1.1.169
   2-Dehydropantoate + H+ + Nicotinamide adenine dinucleotide phosphate - reduced → Nicotinamide adenine dinucleotide phosphate + (R)-Pantoate  (cytosol)
   Genes: LEKOLBFH_01104 or LEKOLBFH_04616

145. NAD diphosphatase, EC 3.6.1.22, 3.6.1.9
   H2O + Nicotinamide adenine dinucleotide → AMP + 2 H+ + NMN  (cytosol)
   Genes: LEKOLBFH_03267 or LEKOLBFH_04754

146. Nicotinamide-nucleotide adenylyltransferase, EC 2.7.7.1, 2.7.7.18
   ATP + H+ + NMN → Nicotinamide adenine dinucleotide + Diphosphate  (cytosol)
   Genes: LEKOLBFH_00876 or LEKOLBFH_03241

147. Nicotinamide-nucleotide amidase, EC 3.5.1.42
   H2O + NMN → Ammonium + Nicotinate D-ribonucleotide  (cytosol)
   Genes: LEKOLBFH_03605

148. NAD kinase, EC 2.7.1.23
   ATP + Nicotinamide adenine dinucleotide → ADP + H+ + Nicotinamide adenine dinucleotide phosphate  (cytosol)
   Genes: LEKOLBFH_04352

149. NAD synthase (nh3), EC 6.3.1.5, 6.3.5.1
   ATP + Deamino-NAD+ + Ammonium → AMP + H+ + Nicotinamide adenine dinucleotide + Diphosphate  (cytosol)
   Genes: LEKOLBFH_00200

150. Nmn hydrolysis, EC 3.1.3.-, 3.1.3.5
   H2O + NMN → Phosphate + N Ribosylnicotinamide  (extracellular space)
   Genes: LEKOLBFH_03703

151. Nicotinamidase, EC 3.5.1.19
   H2O + Nicotinamide → Nicotinate + Ammonium  (cytosol)
   Genes: LEKOLBFH_00226 or LEKOLBFH_00562 or LEKOLBFH_01210

152. Nicotinic acid mononucleotide pyrophosphorylase, EC 6.3.4.21
   ATP + H2O + Nicotinate + 5-Phospho-alpha-D-ribose 1-diphosphate → ADP + Nicotinate D-ribonucleotide + Phosphate + Diphosphate  (cytosol)
   Genes: LEKOLBFH_00524

153. Pyridoxamine kinase, EC 2.7.1.35
   ATP + Pyridoxamine → ADP + H+ + Pyridoxamine 5'-phosphate  (cytosol)
   Genes: LEKOLBFH_02968 or LEKOLBFH_03275

154. Ribosylnicotinamide kinase, EC 2.7.1.22
   ATP + N Ribosylnicotinamide → ADP + H+ + NMN  (cytosol)
   Genes: LEKOLBFH_03241

155. Thiamine kinase, EC 2.7.1.89
   ATP + Thiamin → ADP + H+ + Thiamin monophosphate  (cytosol)
   Genes: LEKOLBFH_00346

156. Tyrosine lyase, EC 4.1.99.19
   S-Adenosyl-L-methionine + Nicotinamide adenine dinucleotide phosphate - reduced + L-Tyrosine → P-Cresol + 5'-Deoxyadenosine + Dehydroglycine + H+ + L-Methionine + Nicotinamide adenine dinucleotide phosphate  (cytosol)
   Genes: LEKOLBFH_04761

157. Fe(III) reduction
   Flavin adenine dinucleotide reduced + 2 Iron (Fe3+) → Flavin adenine dinucleotide oxidized + 2 Fe2+ + 2 H+  (cytosol)
   Genes: LEKOLBFH_04553

158. Iron-sulfur cluster repair
   [3Fe-4S] damaged iron-sulfur cluster + Fe2+ → [4Fe-4S] iron-sulfur cluster  (cytosol)
   Genes: LEKOLBFH_02838

159. Iron-sulfur cluster damage (nitrous oxide, spontaneous)
   2 [4Fe-4S] iron-sulfur cluster + 2 H+ + 2 Nitric oxide → 2 [3Fe-4S] damaged iron-sulfur cluster + 2 Iron (Fe3+) + H2O + Nitrous oxide  (cytosol)
   Genes: none (spontaneous)

Subsystem: Cofactor and Prosthetic Group Biosynthesis